One subsystem of Achromobacter xylosoxidans GCA_022870085.1 (cristalzucsd/Achromobacter_xylosoxidans), a genome-scale metabolic model of Achromobacter xylosoxidans: 8 reactions and 2 genes.
The model file names no subsystems; reactions are grouped by the subsystem or pathway that their identifiers have in BiGG, VMH, KEGG or MetaCyc, so a group may be only a fragment of its pathway.

1. NADH hydratase
   H2O + NADH => (R)-NADHX  (cytoplasm)
   Genes: G_UON41146__46__1 [UON41146.1]

2. NADHX epimerase
   Adenosine 5'-(3-{5-[(2S)-5-carbamoyl-2-hydroxy-3,4-dihydropyridin-1-yl]-5-deoxy-?-D-ribofuranosyl} dihydrogen diphosphate) <=> (R)-NADHX  (cytoplasm)
   Genes: G_UON39564__46__1 [UON39564.1]

3. NADPH hydratase
   H2O + NADPH => (R)-NADPHX  (cytoplasm)
   Genes: G_UON41146__46__1 [UON41146.1]

4. NADPHX epimerase
   (R)-NADPHX <=> (S)-NADPHX  (cytoplasm)
   Genes: G_UON39564__46__1 [UON39564.1]

5. NADPHX dehydratase
   ADP + (S)-NADPHX => H+ + Phosphate + NADPH + AMP  (cytoplasm)
   Genes: G_UON39564__46__1 [UON39564.1]

6. NADPH hydratase
   H2O + NADPH => (S)-NADPHX  (cytoplasm)
   Genes: G_UON41146__46__1 [UON41146.1]

7. NADH hydratase
   H2O + NADH => Adenosine 5'-(3-{5-[(2S)-5-carbamoyl-2-hydroxy-3,4-dihydropyridin-1-yl]-5-deoxy-?-D-ribofuranosyl} dihydrogen diphosphate)  (cytoplasm)
   Genes: G_UON41146__46__1 [UON41146.1]

8. NADHX dehydratase
   ADP + Adenosine 5'-(3-{5-[(2S)-5-carbamoyl-2-hydroxy-3,4-dihydropyridin-1-yl]-5-deoxy-?-D-ribofuranosyl} dihydrogen diphosphate) => H+ + Phosphate + NADH + AMP  (cytoplasm)
   Genes: G_UON39564__46__1 [UON39564.1]

Genes: G_UON41146__46__1, G_UON39564__46__1

Subsystem: Metabolite Repair